# Biosynthesis of amino acids - Mycobacterium tuberculosis EAI5/NITR206
KEGG pathway mtue01230
Organism: Mycobacterium tuberculosis EAI5/NITR206 (Prokaryotes > Bacteria > Actinomycetota > Mycobacterium)
Derived from the reference map by orthology, which does not show that the pathway is active here.
Class: Pathway map

This map presents a modular architecture of the biosynthesis pathways of twenty amino acids, which may be viewed as consisting of the core part and its extensions. The core part is the KEGG module for conversion of three-carbon compounds from glyceraldehyde-3P to pyruvate, together with the pathways around serine and glycine. This KEGG module is the most conserved one in the KEGG MODULE database and is found in almost all the completely sequenced genomes. The extensions are the pathways containing the reaction modules RM001, RM033, RM032, and RM002 for biosynthesis of branched-chain amino acids (left) and basic amino acids (bottom), and the pathways for biosynthesis of histidine and aromatic amino acids (top right). It is interesting to note that the so-called essential amino acids that cannot be synthesized in human and other organisms generally appear in these extensions. Furthermore, the bottom extension of basic amino acids appears to be most divergent containing multiple pathways for lysine biosynthesis and multiple gene sets for arginine biosynthesis.

[Valine/isoleucine biosynthesis, pyruvate => valine / 2-oxobutanoate => isoleucine (module M00019, complete in this genome)]
1. Pyruvate => (S)-2-Acetolactate. (S)-2-Acetolactate + CO2 <=> 2 Pyruvate (R00226, EC 2.2.1.6). Catalysed by acetolactate synthase I/II/III large subunit: J114_16050, J114_18575, J114_18760; acetolactate synthase I/III small subunit: ilvH (J114_16045).
2. (S)-2-Acetolactate <=> 3-Hydroxy-3-methyl-2-oxobutanoic acid (R05071, EC 1.1.1.86). Catalysed by ketol-acid reductoisomerase: J114_16040.
3. 3-Hydroxy-3-methyl-2-oxobutanoic acid => (R)-2,3-Dihydroxy-3-methylbutanoate. (R)-2,3-Dihydroxy-3-methylbutanoate + NADP+ <=> 3-Hydroxy-3-methyl-2-oxobutanoic acid + NADPH + H+ (R04440, EC 1.1.1.86). Catalysed by ketol-acid reductoisomerase: J114_16040.
  Alternative to steps 2-3: (S)-2-Acetolactate => (R)-2,3-Dihydroxy-3-methylbutanoate. (R)-2,3-Dihydroxy-3-methylbutanoate + NADP+ <=> (S)-2-Acetolactate + NADPH + H+ (R04439, EC 1.1.1.86). Catalysed by ketol-acid reductoisomerase: J114_16040.
4. (R)-2,3-Dihydroxy-3-methylbutanoate => 3-Methyl-2-oxobutanoic acid. (R)-2,3-Dihydroxy-3-methylbutanoate <=> 3-Methyl-2-oxobutanoic acid + H2O (R04441, EC 4.2.1.9). Catalysed by dihydroxy-acid dehydratase: J114_01045.
5. 3-Methyl-2-oxobutanoic acid <=> L-Valine. L-Valine + 2-Oxoglutarate <=> 3-Methyl-2-oxobutanoic acid + L-Glutamate (R01214, EC 2.6.1.42). Catalysed by branched-chain amino acid aminotransferase: J114_11835.
6. New starting compound: 2-Oxobutanoate => (S)-2-Aceto-2-hydroxybutanoate. Pyruvate + 2-Oxobutanoate <=> (S)-2-Aceto-2-hydroxybutanoate + CO2 (R08648, EC 2.2.1.6). Catalysed by acetolactate synthase I/II/III large subunit: J114_16050, J114_18575, J114_18760; acetolactate synthase I/III small subunit: ilvH.
7. (S)-2-Aceto-2-hydroxybutanoate <=> (R)-3-Hydroxy-3-methyl-2-oxopentanoate (R05069, EC 1.1.1.86). Catalysed by ketol-acid reductoisomerase: J114_16040.
8. (R)-3-Hydroxy-3-methyl-2-oxopentanoate => (R)-2,3-Dihydroxy-3-methylpentanoate. (R)-2,3-Dihydroxy-3-methylpentanoate + NADP+ <=> (R)-3-Hydroxy-3-methyl-2-oxopentanoate + NADPH + H+ (R05068, EC 1.1.1.86). Catalysed by ketol-acid reductoisomerase: J114_16040.
9. (R)-2,3-Dihydroxy-3-methylpentanoate => (S)-3-Methyl-2-oxopentanoic acid. (R)-2,3-Dihydroxy-3-methylpentanoate <=> (S)-3-Methyl-2-oxopentanoic acid + H2O (R05070, EC 4.2.1.9). Catalysed by dihydroxy-acid dehydratase: J114_01045.
10. (S)-3-Methyl-2-oxopentanoic acid <=> L-Isoleucine. L-Isoleucine + 2-Oxoglutarate <=> (S)-3-Methyl-2-oxopentanoic acid + L-Glutamate (R02199, EC 2.6.1.42). Catalysed by branched-chain amino acid aminotransferase: J114_11835.

[Lysine biosynthesis, succinyl-DAP pathway, aspartate => lysine (module M00016, complete in this genome)]
1. L-Aspartate => 4-Phospho-L-aspartate. ATP + L-Aspartate <=> ADP + 4-Phospho-L-aspartate (R00480, EC 2.7.2.4). Catalysed by aspartate kinase: J114_19810.
2. 4-Phospho-L-aspartate => L-Aspartate 4-semialdehyde. L-Aspartate 4-semialdehyde + Orthophosphate + NADP+ <=> 4-Phospho-L-aspartate + NADPH + H+ (R02291, EC 1.2.1.11). Catalysed by aspartate-semialdehyde dehydrogenase: J114_19805.
3. L-Aspartate 4-semialdehyde => (2S,4S)-4-Hydroxy-2,3,4,5-tetrahydrodipicolinate. L-Aspartate 4-semialdehyde + Pyruvate <=> (2S,4S)-4-Hydroxy-2,3,4,5-tetrahydrodipicolinate + H2O (R10147, EC 4.3.3.7). Catalysed by 4-hydroxy-tetrahydrodipicolinate synthase: J114_14690.
4. (2S,4S)-4-Hydroxy-2,3,4,5-tetrahydrodipicolinate => 2,3,4,5-Tetrahydrodipicolinate. 2,3,4,5-Tetrahydrodipicolinate + NAD+ + H2O <=> (2S,4S)-4-Hydroxy-2,3,4,5-tetrahydrodipicolinate + NADH + H+ (R04198, EC 1.17.1.8). Catalysed by 4-hydroxy-tetrahydrodipicolinate reductase: J114_14790. Alternatively: 2,3,4,5-Tetrahydrodipicolinate + NADP+ + H2O <=> (2S,4S)-4-Hydroxy-2,3,4,5-tetrahydrodipicolinate + NADPH + H+ (R04199, EC 1.17.1.8). Catalysed by 4-hydroxy-tetrahydrodipicolinate reductase: J114_14790.
5. 2,3,4,5-Tetrahydrodipicolinate => N-Succinyl-2-L-amino-6-oxoheptanedioate. Succinyl-CoA + 2,3,4,5-Tetrahydrodipicolinate + H2O <=> CoA + N-Succinyl-2-L-amino-6-oxoheptanedioate (R04365, EC 2.3.1.117). Catalysed by 2,3,4,5-tetrahydropyridine-2,6-dicarboxylate N-succinyltransferase: J114_06480.
6. N-Succinyl-2-L-amino-6-oxoheptanedioate => N-Succinyl-LL-2,6-diaminoheptanedioate. N-Succinyl-LL-2,6-diaminoheptanedioate + 2-Oxoglutarate <=> N-Succinyl-2-L-amino-6-oxoheptanedioate + L-Glutamate (R04475, EC 2.6.1.17). Catalysed by acetylornithine/N-succinyldiaminopimelate aminotransferase: argD (J114_08850); N-succinyldiaminopimelate aminotransferase: J114_04570.
7. N-Succinyl-LL-2,6-diaminoheptanedioate => LL-2,6-Diaminoheptanedioate. N-Succinyl-LL-2,6-diaminoheptanedioate + H2O <=> Succinate + LL-2,6-Diaminoheptanedioate (R02734, EC 3.5.1.18). Catalysed by succinyl-diaminopimelate desuccinylase: J114_06485.
8. LL-2,6-Diaminoheptanedioate <=> meso-2,6-Diaminoheptanedioate (R02735, EC 5.1.1.7). Catalysed by diaminopimelate epimerase: dapF (J114_14545).
9. meso-2,6-Diaminoheptanedioate => L-Lysine. meso-2,6-Diaminoheptanedioate <=> L-Lysine + CO2 (R00451, EC 4.1.1.20). Catalysed by diaminopimelate decarboxylase: J114_06965.

[Methionine biosynthesis, aspartate => homoserine => methionine (module M00017, complete in this genome)]
1. L-Aspartate => 4-Phospho-L-aspartate. Reaction R00480 (J114_19810), as in step 1 of module M00016.
2. 4-Phospho-L-aspartate => L-Aspartate 4-semialdehyde. Reaction R02291 (J114_19805), as in step 2 of module M00016.
3. L-Aspartate 4-semialdehyde => L-Homoserine. L-Homoserine + NAD+ <=> L-Aspartate 4-semialdehyde + NADH + H+ (R01773, EC 1.1.1.3). Catalysed by homoserine dehydrogenase: J114_06970. Alternatively: L-Homoserine + NADP+ <=> L-Aspartate 4-semialdehyde + NADPH + H+ (R01775, EC 1.1.1.3). Catalysed by homoserine dehydrogenase: J114_06970.
4. L-Homoserine => O-Succinyl-L-homoserine. Succinyl-CoA + L-Homoserine <=> CoA + O-Succinyl-L-homoserine (R01777, EC 2.3.1.46). Catalysed by homoserine O-acetyltransferase/O-succinyltransferase: metX (J114_17905).
5. O-Succinyl-L-homoserine => L-Cystathionine. O-Succinyl-L-homoserine + L-Cysteine <=> L-Cystathionine + Succinate (R03260, EC 2.5.1.48). Catalysed by cystathionine gamma-synthase: J114_05825.
6. From the product of step 3: L-Homoserine => O-Phospho-L-homoserine. ATP + L-Homoserine <=> ADP + O-Phospho-L-homoserine (R01771, EC 2.7.1.39). Catalysed by homoserine kinase: J114_06985.
7. O-Phospho-L-homoserine => L-Cystathionine. Reaction R13363. No gene is listed for this step.
8. L-Cystathionine => L-Homocysteine. L-Cystathionine + H2O <=> L-Homocysteine + Ammonia + Pyruvate (R01286, EC 4.4.1.13). Catalysed by cysteine-S-conjugate beta-lyase: J114_00420, J114_12270.
9. L-Homocysteine => L-Methionine. 5-Methyltetrahydrofolate + L-Homocysteine <=> Tetrahydrofolate + L-Methionine (R00946, EC 2.1.1.13). Catalysed by 5-methyltetrahydrofolate--homocysteine methyltransferase: J114_11380. Alternatively: 5-Methyltetrahydropteroyltri-L-glutamate + L-Homocysteine <=> Tetrahydropteroyltri-L-glutamate + L-Methionine (R04405, EC 2.1.1.14). Catalysed by 5-methyltetrahydropteroyltriglutamate--homocysteine methyltransferase: J114_06110.

[Histidine biosynthesis, PRPP => histidine (module M00026, complete in this genome)]
1. 5-Phospho-alpha-D-ribose 1-diphosphate => 1-(5-Phospho-D-ribosyl)-ATP. 1-(5-Phospho-D-ribosyl)-ATP + Diphosphate <=> ATP + 5-Phospho-alpha-D-ribose 1-diphosphate (R01071, EC 2.4.2.17). Catalysed by ATP phosphoribosyltransferase: hisG (J114_11365).
2. 1-(5-Phospho-D-ribosyl)-ATP => Phosphoribosyl-AMP. 1-(5-Phospho-D-ribosyl)-ATP + H2O <=> Phosphoribosyl-AMP + Diphosphate (R04035, EC 3.6.1.31). Catalysed by phosphoribosyl-ATP pyrophosphohydrolase: hisE (J114_11370).
3. Phosphoribosyl-AMP => 5-(5-Phospho-D-ribosylaminoformimino)-1-(5-phosphoribosyl)-imidazole-4-carboxamide. Phosphoribosyl-AMP + H2O <=> 5-(5-Phospho-D-ribosylaminoformimino)-1-(5-phosphoribosyl)-imidazole-4-carboxamide (R04037, EC 3.5.4.19). Catalysed by phosphoribosyl-AMP cyclohydrolase: hisI (J114_08590).
4. 5-(5-Phospho-D-ribosylaminoformimino)-1-(5-phosphoribosyl)-imidazole-4-carboxamide <=> N-(5'-Phospho-D-1'-ribulosylformimino)-5-amino-1-(5''-phospho-D-ribosyl)-4-imidazolecarboxamide (R04640, EC 5.3.1.16). Catalysed by phosphoribosyl isomerase A: J114_08575.
5. N-(5'-Phospho-D-1'-ribulosylformimino)-5-amino-1-(5''-phospho-D-ribosyl)-4-imidazolecarboxamide => D-erythro-1-(Imidazol-4-yl)glycerol 3-phosphate. N-(5'-Phospho-D-1'-ribulosylformimino)-5-amino-1-(5''-phospho-D-ribosyl)-4-imidazolecarboxamide + L-Glutamine <=> D-erythro-1-(Imidazol-4-yl)glycerol 3-phosphate + 1-(5'-Phosphoribosyl)-5-amino-4-imidazolecarboxamide + L-Glutamate (R04558, EC 4.3.2.10). Catalysed by imidazole glycerol-phosphate synthase subunit HisF: J114_08585; imidazole glycerol-phosphate synthase subunit HisH: hisH (J114_08570).
6. D-erythro-1-(Imidazol-4-yl)glycerol 3-phosphate => 3-(Imidazol-4-yl)-2-oxopropyl phosphate. D-erythro-1-(Imidazol-4-yl)glycerol 3-phosphate <=> 3-(Imidazol-4-yl)-2-oxopropyl phosphate + H2O (R03457, EC 4.2.1.19). Catalysed by imidazoleglycerol-phosphate dehydratase: hisB (J114_08565).
7. 3-(Imidazol-4-yl)-2-oxopropyl phosphate => L-Histidinol phosphate. L-Histidinol phosphate + 2-Oxoglutarate <=> 3-(Imidazol-4-yl)-2-oxopropyl phosphate + L-Glutamate (R03243, EC 2.6.1.9). Catalysed by histidinol-phosphate aminotransferase: J114_08560, J114_11950.
8. L-Histidinol phosphate => L-Histidinol. L-Histidinol phosphate + H2O <=> L-Histidinol + Orthophosphate (R03013, EC 3.1.3.15). Catalysed by histidinol-phosphatase: J114_16790.
9. L-Histidinol => L-Histidinal. L-Histidinol + NAD+ <=> L-Histidinal + NADH + H+ (R03012, EC 1.1.1.23). Catalysed by histidinol dehydrogenase: hisD (J114_08555).
10. L-Histidinal => L-Histidine. L-Histidinal + H2O + NAD+ <=> L-Histidine + NADH + H+ (R01163, EC 1.1.1.23). Catalysed by histidinol dehydrogenase: hisD.

[Glycolysis, core module involving three-carbon compounds (module M00002, complete in this genome)]
1. Glycerone phosphate <=> D-Glyceraldehyde 3-phosphate. D-Glyceraldehyde 3-phosphate <=> Glycerone phosphate (R01015, EC 5.3.1.1). Catalysed by triosephosphate isomerase (TIM): tpiA (J114_07705).
2. D-Glyceraldehyde 3-phosphate <=> 3-Phospho-D-glyceroyl phosphate. D-Glyceraldehyde 3-phosphate + Orthophosphate + NAD+ <=> 3-Phospho-D-glyceroyl phosphate + NADH + H+ (R01061, EC 1.2.1.12). Catalysed by glyceraldehyde 3-phosphate dehydrogenase (phosphorylating): J114_07695.
3. 3-Phospho-D-glyceroyl phosphate <=> 3-Phospho-D-glycerate. ATP + 3-Phospho-D-glycerate <=> ADP + 3-Phospho-D-glyceroyl phosphate (R01512, EC 2.7.2.3). Catalysed by phosphoglycerate kinase: pgk (J114_07700).
4. 3-Phospho-D-glycerate <=> 2-Phospho-D-glycerate. 2-Phospho-D-glycerate <=> 3-Phospho-D-glycerate (R01518, EC 5.4.2.11). Catalysed by 2,3-bisphosphoglycerate-dependent phosphoglycerate mutase: gpmA (J114_02605).
5. 2-Phospho-D-glycerate <=> Phosphoenolpyruvate. 2-Phospho-D-glycerate <=> Phosphoenolpyruvate + H2O (R00658, EC 4.2.1.11). Catalysed by enolase 1/2/3: eno (J114_05500).
6. Phosphoenolpyruvate => Pyruvate. ATP + Pyruvate <=> ADP + Phosphoenolpyruvate (R00200, EC 2.7.1.40). Catalysed by pyruvate kinase: J114_08645.

[Pentose phosphate pathway, non-oxidative phase, fructose-6P => ribose-5P (module M00007, complete in this genome)]
1. D-Fructose 6-phosphate + D-Glyceraldehyde 3-phosphate <=> D-Erythrose 4-phosphate + D-Xylulose 5-phosphate (R01067, EC 2.2.1.1). Catalysed by transketolase: J114_07780.
2. D-Erythrose 4-phosphate + D-Fructose 6-phosphate <=> Sedoheptulose 7-phosphate + D-Glyceraldehyde 3-phosphate. Sedoheptulose 7-phosphate + D-Glyceraldehyde 3-phosphate <=> D-Erythrose 4-phosphate + D-Fructose 6-phosphate (R08575, EC 2.2.1.2). Catalysed by transaldolase: J114_07775.
3. Sedoheptulose 7-phosphate + D-Glyceraldehyde 3-phosphate <=> D-Ribose 5-phosphate + D-Xylulose 5-phosphate (R01641, EC 2.2.1.1). Catalysed by transketolase: J114_07780.
4. D-Xylulose 5-phosphate <=> D-Ribulose 5-phosphate. D-Ribulose 5-phosphate <=> D-Xylulose 5-phosphate (R01529, EC 5.1.3.1). Catalysed by ribulose-phosphate 3-epimerase: J114_07555.
5. D-Ribulose 5-phosphate <=> D-Ribose 5-phosphate. D-Ribose 5-phosphate <=> D-Ribulose 5-phosphate (R01056, EC 5.3.1.6). Catalysed by ribose 5-phosphate isomerase B: J114_13200.

[Serine biosynthesis, glycerate-3P => serine (module M00020, complete in this genome)]
1. 3-Phospho-D-glycerate <=> 3-Phosphonooxypyruvate. 3-Phospho-D-glycerate + NAD+ <=> 3-Phosphonooxypyruvate + NADH + H+ (R01513, EC 1.1.1.95). Catalysed by D-3-phosphoglycerate dehydrogenase / 2-oxoglutarate reductase: J114_03880, J114_16005.
2. 3-Phosphonooxypyruvate <=> O-Phospho-L-serine. O-Phospho-L-serine + 2-Oxoglutarate <=> 3-Phosphonooxypyruvate + L-Glutamate (R04173, EC 2.6.1.52). Catalysed by phosphoserine aminotransferase: J114_04705.
3. O-Phospho-L-serine => L-Serine. O-Phospho-L-serine + H2O <=> L-Serine + Orthophosphate (R00582, EC 3.1.3.3). Catalysed by phosphoserine phosphatase: J114_16265.

[Citrate cycle, first carbon oxidation, oxaloacetate => 2-oxoglutarate (module M00010, complete in this genome)]
1. Oxaloacetate + Acetyl-CoA => Citrate. Citrate + CoA <=> Acetyl-CoA + H2O + Oxaloacetate (R00351, EC 2.3.3.1, 2.3.3.5). Catalysed by citrate synthase: J114_04735, gltA (J114_04780), J114_06100.
2. Citrate => Isocitrate. Citrate <=> cis-Aconitate + H2O (R01325, EC 4.2.1.3). Catalysed by aconitate hydratase: J114_07920. Then: Isocitrate <=> cis-Aconitate + H2O (R01900, EC 4.2.1.3). Catalysed by aconitate hydratase: J114_07920. Alternatively: Citrate <=> Isocitrate (R01324, EC 4.2.1.3). Catalysed by aconitate hydratase: J114_07920.
3. Isocitrate => 2-Oxoglutarate. Isocitrate + NADP+ <=> Oxalosuccinate + NADPH + H+ (R01899, EC 1.1.1.42). Catalysed by isocitrate dehydrogenase: J114_00365, J114_17895. Then: Oxalosuccinate <=> 2-Oxoglutarate + CO2 (R00268, EC 1.1.1.42). Catalysed by isocitrate dehydrogenase: J114_00365, J114_17895. Alternatively: Isocitrate + NADP+ <=> 2-Oxoglutarate + CO2 + NADPH + H+ (R00267, EC 1.1.1.42). Catalysed by isocitrate dehydrogenase: J114_00365, J114_17895.

[Proline biosynthesis, glutamate => proline (module M00015, complete in this genome)]
1. L-Glutamate => L-Glutamyl 5-phosphate. ATP + L-Glutamate <=> ADP + L-Glutamyl 5-phosphate (R00239, EC 2.7.2.11). Catalysed by glutamate 5-kinase: J114_13080.
2. L-Glutamyl 5-phosphate => L-Glutamate 5-semialdehyde. L-Glutamate 5-semialdehyde + Orthophosphate + NADP+ <=> L-Glutamyl 5-phosphate + NADPH + H+ (R03313, EC 1.2.1.41). Catalysed by glutamate-5-semialdehyde dehydrogenase: proA (J114_13005).
3. L-Glutamate 5-semialdehyde => (S)-1-Pyrroline-5-carboxylate. L-Glutamate 5-semialdehyde <=> (S)-1-Pyrroline-5-carboxylate + H2O (R03314). Non-enzymatic.
4. (S)-1-Pyrroline-5-carboxylate => L-Proline. L-Proline + NADP+ <=> (S)-1-Pyrroline-5-carboxylate + NADPH + H+ (R01251, EC 1.5.1.2). Catalysed by pyrroline-5-carboxylate reductase: J114_02665.

[Arginine biosynthesis, ornithine => arginine (module M00844, complete in this genome)]
1. Carbamoyl phosphate + L-Ornithine => L-Citrulline. Carbamoyl phosphate + L-Ornithine <=> Orthophosphate + L-Citrulline (R01398, EC 2.1.3.3). Catalysed by ornithine carbamoyltransferase: J114_08855.
2. L-Citrulline + L-Aspartate => N-(L-Arginino)succinate. ATP + L-Citrulline + L-Aspartate <=> AMP + Diphosphate + N-(L-Arginino)succinate (R01954, EC 6.3.4.5). Catalysed by argininosuccinate synthase: J114_08865.
3. N-(L-Arginino)succinate => L-Arginine + Fumarate. N-(L-Arginino)succinate <=> Fumarate + L-Arginine (R01086, EC 4.3.2.1). Catalysed by argininosuccinate lyase: J114_08870.

[Cysteine biosynthesis, serine => cysteine (module M00021, complete in this genome)]
1. L-Serine => O-Acetyl-L-serine. L-Serine + Acetyl-CoA <=> O-Acetyl-L-serine + CoA (R00586, EC 2.3.1.30). Catalysed by serine O-acetyltransferase: J114_12515.
2. O-Acetyl-L-serine + Hydrogen sulfide => L-Cysteine. O-Acetyl-L-serine + Hydrogen sulfide <=> L-Cysteine + Acetate (R00897, EC 2.5.1.47). Catalysed by cysteine synthase: J114_12510, J114_19680.

[Shikimate pathway, phosphoenolpyruvate + erythrose-4P => chorismate (module M00022, partly present)]
1. Phosphoenolpyruvate + D-Erythrose 4-phosphate => 2-Dehydro-3-deoxy-D-arabino-heptonate 7-phosphate. Phosphoenolpyruvate + D-Erythrose 4-phosphate + H2O <=> 2-Dehydro-3-deoxy-D-arabino-heptonate 7-phosphate + Orthophosphate (R01826, EC 2.5.1.54). Catalysed by 3-deoxy-7-phosphoheptulonate synthase: J114_11665.
2. 2-Dehydro-3-deoxy-D-arabino-heptonate 7-phosphate => 3-Dehydroquinate. 2-Dehydro-3-deoxy-D-arabino-heptonate 7-phosphate <=> 3-Dehydroquinate + Orthophosphate (R03083, EC 4.2.3.4). Catalysed by 3-dehydroquinate synthase: aroB (J114_13585).
3. 3-Dehydroquinate => 3-Dehydroshikimate. 3-Dehydroquinate <=> 3-Dehydroshikimate + H2O (R03084, EC 4.2.1.10). Catalysed by 3-dehydroquinate dehydratase II: J114_13580.
4. 3-Dehydroshikimate => Shikimate. Reaction R02413. No gene is listed for this step.
5. Shikimate => Shikimate 3-phosphate. ATP + Shikimate <=> ADP + Shikimate 3-phosphate (R02412, EC 2.7.1.71). Catalysed by shikimate kinase: aroK (J114_13590).
6. Shikimate 3-phosphate => 5-O-(1-Carboxyvinyl)-3-phosphoshikimate. Phosphoenolpyruvate + Shikimate 3-phosphate <=> Orthophosphate + 5-O-(1-Carboxyvinyl)-3-phosphoshikimate (R03460, EC 2.5.1.19). Catalysed by 3-phosphoshikimate 1-carboxyvinyltransferase: J114_17305.
7. 5-O-(1-Carboxyvinyl)-3-phosphoshikimate => Chorismate. 5-O-(1-Carboxyvinyl)-3-phosphoshikimate <=> Chorismate + Orthophosphate (R01714, EC 4.2.3.5). Catalysed by chorismate synthase: J114_13595.

[Tryptophan biosynthesis, chorismate => tryptophan (module M00023, partly present)]
1. Chorismate => Anthranilate. Chorismate + Ammonia <=> Anthranilate + Pyruvate + H2O (R00985, EC 4.1.3.27). Catalysed by anthranilate synthase component I: J114_08605. Alternatively: Chorismate + L-Glutamine <=> Anthranilate + Pyruvate + L-Glutamate (R00986, EC 4.1.3.27). Catalysed by anthranilate synthase component I: J114_08605.
2. Anthranilate => N-(5-Phospho-D-ribosyl)anthranilate. N-(5-Phospho-D-ribosyl)anthranilate + Diphosphate <=> Anthranilate + 5-Phospho-alpha-D-ribose 1-diphosphate (R01073, EC 2.4.2.18). Catalysed by anthranilate phosphoribosyltransferase: trpD (J114_11745).
3. N-(5-Phospho-D-ribosyl)anthranilate <=> 1-(2-Carboxyphenylamino)-1-deoxy-D-ribulose 5-phosphate (R03509, EC 5.3.1.24). Catalysed by phosphoribosyl isomerase A: J114_08575.
4. 1-(2-Carboxyphenylamino)-1-deoxy-D-ribulose 5-phosphate => Indoleglycerol phosphate. 1-(2-Carboxyphenylamino)-1-deoxy-D-ribulose 5-phosphate <=> Indoleglycerol phosphate + CO2 + H2O (R03508, EC 4.1.1.48). Catalysed by indole-3-glycerol phosphate synthase: trpC (J114_08615).
5. Indoleglycerol phosphate => L-Tryptophan. L-Serine + Indoleglycerol phosphate <=> L-Tryptophan + D-Glyceraldehyde 3-phosphate + H2O (R02722, EC 4.2.1.20). Catalysed by tryptophan synthase alpha chain: trpA (J114_08625); tryptophan synthase beta chain: J114_08620.

[Arginine biosynthesis, glutamate => acetylcitrulline => arginine (module M00845, partly present)]
1. L-Glutamate => N-Acetyl-L-glutamate. Acetyl-CoA + L-Glutamate <=> CoA + N-Acetyl-L-glutamate (R00259, EC 2.3.1.1). Catalysed by amino-acid N-acetyltransferase: J114_14660; N-acetylglutamate synthase: J114_02275.
2. N-Acetyl-L-glutamate => N-Acetyl-L-glutamate 5-phosphate. ATP + N-Acetyl-L-glutamate <=> ADP + N-Acetyl-L-glutamate 5-phosphate (R02649, EC 2.7.2.8). Catalysed by acetylglutamate kinase: J114_08845.
3. N-Acetyl-L-glutamate 5-phosphate => N-Acetyl-L-glutamate 5-semialdehyde. N-Acetyl-L-glutamate 5-semialdehyde + Orthophosphate + NADP+ <=> N-Acetyl-L-glutamate 5-phosphate + NADPH + H+ (R03443, EC 1.2.1.38). Catalysed by N-acetyl-gamma-glutamyl-phosphate reductase: argC (J114_08830).
4. N-Acetyl-L-glutamate 5-semialdehyde => N-Acetylornithine. N-Acetylornithine + 2-Oxoglutarate <=> N-Acetyl-L-glutamate 5-semialdehyde + L-Glutamate (R02283, EC 2.6.1.11). Catalysed by acetylornithine/N-succinyldiaminopimelate aminotransferase: argD.
5. N-Acetylornithine + Carbamoyl phosphate => N-Acetyl-L-citrulline. Reaction R07245. No gene is listed for this step.
6. N-Acetyl-L-citrulline => L-Citrulline. Reaction R09107. No gene is listed for this step.
7. L-Citrulline + L-Aspartate => N-(L-Arginino)succinate. Reaction R01954 (J114_08865), as in step 2 of module M00844.
8. N-(L-Arginino)succinate => L-Arginine + Fumarate. Reaction R01086 (J114_08870), as in step 3 of module M00844.

[Phenylalanine biosynthesis, chorismate => phenylpyruvate => phenylalanine (module M00024, partly present)]
1. Chorismate <=> Prephenate (R01715, EC 5.4.99.5). Catalysed by chorismate mutase: J114_05085, J114_10045.
2. Prephenate => Phenylpyruvate. Prephenate <=> Phenylpyruvate + H2O + CO2 (R01373, EC 4.2.1.51). Catalysed by prephenate dehydratase: J114_20505.
3. Phenylpyruvate => L-Phenylalanine. L-Phenylalanine + 2-Oxoglutarate <=> Phenylpyruvate + L-Glutamate (R00694, EC 2.6.1.9). Catalysed by histidinol-phosphate aminotransferase: J114_08560, J114_11950.

[Tyrosine biosynthesis, chorismate => HPP => tyrosine (module M00025, partly present)]
1. Chorismate => Prephenate. Reaction R01715 (J114_05085, J114_10045), as in step 1 of module M00024.
2. Prephenate => 3-(4-Hydroxyphenyl)pyruvate. Prephenate + NAD+ <=> 3-(4-Hydroxyphenyl)pyruvate + CO2 + NADH + H+ (R01728, EC 1.3.1.12). Catalysed by prephenate dehydrogenase: J114_20050.
3. 3-(4-Hydroxyphenyl)pyruvate => L-Tyrosine. L-Tyrosine + 2-Oxoglutarate <=> 3-(4-Hydroxyphenyl)pyruvate + L-Glutamate (R00734, EC 2.6.1.9). Catalysed by histidinol-phosphate aminotransferase: J114_08560, J114_11950.

[Isoleucine biosynthesis, pyruvate => 2-oxobutanoate (module M00535, partly present)]
1. Pyruvate => (R)-2-Methylmalate. Reaction R07399. No gene is listed for this step.
2. (R)-2-Methylmalate => 2-Methylmaleate. (R)-2-Methylmalate <=> 2-Methylmaleate + H2O (R03896, EC 4.2.1.35). Catalysed by 3-isopropylmalate/(R)-2-methylmalate dehydratase large subunit: J114_15960; 3-isopropylmalate/(R)-2-methylmalate dehydratase small subunit: leuD (J114_15955).
3. 2-Methylmaleate => D-erythro-3-Methylmalate. 2-Methylmaleate + H2O <=> D-erythro-3-Methylmalate (R03898, EC 4.2.1.35). Catalysed by 3-isopropylmalate/(R)-2-methylmalate dehydratase large subunit: J114_15960; 3-isopropylmalate/(R)-2-methylmalate dehydratase small subunit: leuD.
4. D-erythro-3-Methylmalate => 2-Oxobutanoate. 2-Oxobutanoate + CO2 + NADH + H+ <=> D-erythro-3-Methylmalate + NAD+ (R00994, EC 1.1.1.85). Catalysed by 3-isopropylmalate dehydrogenase: J114_16000.

[Formaldehyde assimilation, ribulose monophosphate pathway (module M00345, partly present)]
1. D-Ribulose 5-phosphate + Formaldehyde <=> D-arabino-Hex-3-ulose 6-phosphate. Reaction R05338. No gene is listed for this step.
2. D-arabino-Hex-3-ulose 6-phosphate <=> D-Fructose 6-phosphate. Reaction R05339. No gene is listed for this step.
3. D-Fructose 6-phosphate <=> D-Fructose 1,6-bisphosphate. ATP + D-Fructose 6-phosphate <=> ADP + D-Fructose 1,6-bisphosphate (R00756, EC 2.7.1.11). Catalysed by 6-phosphofructokinase 2: J114_10855; ATP-dependent phosphofructokinase / diphosphate-dependent phosphofructokinase: J114_16085.
4. D-Fructose 1,6-bisphosphate <=> D-Glyceraldehyde 3-phosphate. D-Fructose 1,6-bisphosphate <=> Glycerone phosphate + D-Glyceraldehyde 3-phosphate (R01068, EC 4.1.2.13). Catalysed by fructose-bisphosphate aldolase, class II: J114_01940.

[Further reactions]
  L-Threonine => 2-Oxobutanoate. L-Threonine <=> 2-Oxobutanoate + Ammonia (R00996, EC 4.3.1.19). Catalysed by threonine dehydratase: J114_08370.
  L-Methionine => S-Adenosyl-L-methionine. Orthophosphate + Diphosphate + S-Adenosyl-L-methionine <=> ATP + L-Methionine + H2O (R00177, EC 2.5.1.6). Catalysed by S-adenosylmethionine synthetase: J114_07470.
  S-Adenosyl-L-homocysteine => S-Ribosyl-L-homocysteine. S-Adenosyl-L-homocysteine + H2O <=> S-Ribosyl-L-homocysteine + Adenine (R00194, EC 3.2.2.9). Catalysed by adenosylhomocysteine nucleosidase: J114_00510.
  O-Phospho-L-homoserine => L-Threonine. O-Phospho-L-homoserine + H2O <=> L-Threonine + Orthophosphate (R01466, EC 4.2.3.1). Catalysed by threonine synthase: J114_06975.
  L-Arogenate => L-Phenylalanine. L-Arogenate <=> L-Phenylalanine + H2O + CO2 (R00691, EC 4.2.1.51). Catalysed by prephenate dehydratase: J114_20505.
  L-Serine + L-Homocysteine => L-Cystathionine. L-Serine + L-Homocysteine <=> L-Cystathionine + H2O (R01290, EC 4.2.1.22). Catalysed by cystathionine beta-synthase: J114_05815.
  D-Ribose 5-phosphate => 5-Phospho-alpha-D-ribose 1-diphosphate. ATP + D-Ribose 5-phosphate <=> AMP + 5-Phospho-alpha-D-ribose 1-diphosphate (R01049, EC 2.7.6.1). Catalysed by ribose-phosphate pyrophosphokinase: J114_05470.
  Pyruvate => Oxaloacetate. ATP + Pyruvate + HCO3- <=> ADP + Orthophosphate + Oxaloacetate (R00344, EC 6.4.1.1). Catalysed by pyruvate carboxylase: J114_15850.
  3-Methyl-2-oxobutanoic acid => alpha-Isopropylmalate. alpha-Isopropylmalate + CoA <=> Acetyl-CoA + 3-Methyl-2-oxobutanoic acid + H2O (R01213, EC 2.3.3.13). Catalysed by 2-isopropylmalate synthase: J114_19815.
  alpha-Isopropylmalate => (2R,3S)-3-Isopropylmalate. (2R,3S)-3-Isopropylmalate <=> alpha-Isopropylmalate (R10170, EC 4.2.1.33). Catalysed by 3-isopropylmalate/(R)-2-methylmalate dehydratase large subunit: J114_15960; 3-isopropylmalate/(R)-2-methylmalate dehydratase small subunit: leuD.
  (2R,3S)-3-Isopropylmalate => 4-Methyl-2-oxopentanoate. (2R,3S)-3-Isopropylmalate + NAD+ <=> 4-Methyl-2-oxopentanoate + CO2 + NADH + H+ (R10052, EC 1.1.1.85). Catalysed by 3-isopropylmalate dehydrogenase: J114_16000.
  L-Aspartate => L-Asparagine. ATP + L-Aspartate + L-Glutamine + H2O <=> AMP + Diphosphate + L-Asparagine + L-Glutamate (R00578, EC 6.3.5.4). Catalysed by asparagine synthase (glutamine-hydrolysing): J114_11790.
  L-Glutamate => L-Glutamine. ATP + L-Glutamate + Ammonia <=> ADP + Orthophosphate + L-Glutamine (R00253, EC 6.3.1.2). Catalysed by glutamine synthetase: J114_10010, J114_11890, J114_11900, J114_15255.
  L-Glutamine => L-Glutamate. 2 L-Glutamate + NADP+ <=> L-Glutamine + 2-Oxoglutarate + NADPH + H+ (R00114, EC 1.4.1.13). Catalysed by glutamate synthase (NADPH) large chain: J114_20625; glutamate synthase (NADPH) small chain: gltD (J114_20620).
  Glycine <=> L-Serine. 5,10-Methylenetetrahydrofolate + Glycine + H2O <=> Tetrahydrofolate + L-Serine (R00945, EC 2.1.2.1). Catalysed by glycine hydroxymethyltransferase: glyA (J114_00385), glyA (J114_05910).
  L-Serine => Pyruvate. L-Serine <=> Pyruvate + Ammonia (R00220, EC 4.3.1.17, 4.3.1.19). Catalysed by L-serine dehydratase: J114_00380; threonine dehydratase: J114_08370.
  2-Oxoglutarate <=> L-Glutamate. L-Alanine + 2-Oxoglutarate <=> Pyruvate + L-Glutamate (R00258, EC 2.6.1.2). Catalysed by alanine-synthesizing transaminase: J114_01815.
  (S)-1-Pyrroline-5-carboxylate => L-Proline. L-Proline + NAD+ <=> (S)-1-Pyrroline-5-carboxylate + NADH + H+ (R01248, EC 1.5.1.2). Catalysed by pyrroline-5-carboxylate reductase: J114_02665.
  O-Phospho-L-serine => L-Cysteine. O-Phospho-L-serine + Hydrogen sulfide <=> L-Cysteine + Orthophosphate (R07274, EC 2.5.1.47). Catalysed by cysteine synthase: J114_12510, J114_19680.
  L-Histidinol => L-Histidine. L-Histidinol + 2 NAD+ + H2O <=> L-Histidine + 2 NADH + 2 H+ (R01158, EC 1.1.1.23). Catalysed by histidinol dehydrogenase: hisD.
  L-Leucine <=> 4-Methyl-2-oxopentanoate. L-Leucine + 2-Oxoglutarate <=> 4-Methyl-2-oxopentanoate + L-Glutamate (R01090, EC 2.6.1.42). Catalysed by branched-chain amino acid aminotransferase: J114_11835.

[Modules complete in this genome]
  Valine/isoleucine biosynthesis, pyruvate => valine / 2-oxobutanoate => isoleucine (M00019)
  Serine biosynthesis, glycerate-3P => serine (M00020)
  Cysteine biosynthesis, serine => cysteine (M00021)
  Histidine biosynthesis, PRPP => histidine (M00026)
  Citrate cycle, first carbon oxidation, oxaloacetate => 2-oxoglutarate (M00010)
  Glycolysis, core module involving three-carbon compounds (M00002)
  PRPP biosynthesis, ribose-5P => PRPP (M00005)
  Pentose phosphate pathway, non-oxidative phase, fructose-6P => ribose-5P (M00007)
  Proline biosynthesis, glutamate => proline (M00015)
  Lysine biosynthesis, succinyl-DAP pathway, aspartate => lysine (M00016)
  Methionine biosynthesis, aspartate => homoserine => methionine (M00017)
  Threonine biosynthesis, aspartate => homoserine => threonine (M00018)
  Isoleucine biosynthesis, threonine => 2-oxobutanoate => isoleucine (M00570)
  Leucine biosynthesis, 2-oxoisovalerate => 2-oxoisocaproate (M00432)
  Arginine biosynthesis, ornithine => arginine (M00844)
